A KEGG organism pathway
Organism: Mycobacterium intracellulare subsp. chimaera (Prokaryotes > Bacteria > Actinomycetota > Mycobacterium)
Derived from the reference map by orthology, which does not show that the pathway is active here.

Reaction sequence 1
1. Acetyl-CoA <=> Acetyl phosphate. Acetyl-CoA + Orthophosphate <=> CoA + Acetyl phosphate (R00230, EC 2.3.1.8). Catalysed by phosphate acetyltransferase: AN480_24310.
2. Acetyl phosphate <=> Acetate. ATP + Acetate <=> ADP + Acetyl phosphate (R00315, EC 2.7.2.1). Catalysed by acetate kinase: AN480_24305.

Reaction sequence 2 (genes listed for only part of it)
1. Acetyl-CoA => Pyruvate. 2 Reduced ferredoxin + Acetyl-CoA + CO2 + 2 H+ <=> 2 Oxidized ferredoxin + Pyruvate + CoA (R01196, EC 1.2.7.11). Catalysed by 2-oxoglutarate/2-oxoacid ferredoxin oxidoreductase subunit alpha: AN480_08760; 2-oxoglutarate/2-oxoacid ferredoxin oxidoreductase subunit beta: AN480_08765.
2. Pyruvate => Phosphoenolpyruvate. ATP + Pyruvate + Orthophosphate <=> AMP + Phosphoenolpyruvate + Diphosphate (R00206, EC 2.7.9.1). Catalysed by pyruvate, orthophosphate dikinase: AN480_06885.
3. Phosphoenolpyruvate => Oxaloacetate. Orthophosphate + Oxaloacetate <=> H2O + Phosphoenolpyruvate + CO2 (R00345, EC 4.1.1.31). Catalysed by phosphoenolpyruvate carboxylase: AN480_16750.
Alternative to steps 2-3: Pyruvate => Oxaloacetate. ATP + Pyruvate + HCO3- <=> ADP + Orthophosphate + Oxaloacetate (R00344, EC 6.4.1.1). Catalysed by pyruvate carboxylase: AN480_01525.
4. Oxaloacetate => (S)-Malate. (S)-Malate + NAD+ <=> Oxaloacetate + NADH + H+ (R00342, EC 1.1.1.37). Catalysed by malate dehydrogenase: AN480_07475.
5. (S)-Malate <=> Fumarate. (S)-Malate <=> Fumarate + H2O (R01082, EC 4.2.1.2). Catalysed by fumarate hydratase, class II: aspA (AN480_06715).
6. Fumarate <=> Succinate. Quinone + Succinate <=> Hydroquinone + Fumarate (R02164, EC 1.3.5.1). Catalysed by succinate dehydrogenase flavoprotein subunit: AN480_21855, AN480_25030; succinate dehydrogenase iron-sulfur subunit: AN480_25035, AN480_10055, AN480_21860; succinate dehydrogenase cytochrome b subunit: AN480_21845; succinate dehydrogenase membrane anchor subunit: AN480_21850.
7. Succinate => Succinyl-CoA. ATP + Succinate + CoA <=> ADP + Orthophosphate + Succinyl-CoA (R00405, EC 6.2.1.5). Catalysed by succinyl-CoA synthetase alpha subunit: AN480_05885; succinyl-CoA synthetase beta subunit: AN480_05880.
8. Succinyl-CoA => 2-Oxoglutarate. 2 Reduced ferredoxin + Succinyl-CoA + CO2 + 2 H+ <=> 2 Oxidized ferredoxin + 2-Oxoglutarate + CoA (R01197, EC 1.2.7.11, 1.2.7.3). Catalysed by 2-oxoglutarate/2-oxoacid ferredoxin oxidoreductase subunit alpha: AN480_08760; 2-oxoglutarate/2-oxoacid ferredoxin oxidoreductase subunit beta: AN480_08765.
9. 2-Oxoglutarate => Isocitrate. Isocitrate + NADP+ <=> 2-Oxoglutarate + CO2 + NADPH + H+ (R00267, EC 1.1.1.42). Catalysed by isocitrate dehydrogenase: AN480_21925, AN480_21930.
10. Isocitrate => cis-Aconitate. Isocitrate <=> cis-Aconitate + H2O (R01900, EC 4.2.1.3). Catalysed by aconitate hydratase: acnA (AN480_10035), acnA (AN480_16420).
11. cis-Aconitate => Citrate. Citrate <=> cis-Aconitate + H2O (R01325, EC 4.2.1.3). Catalysed by aconitate hydratase: acnA.
12. Citrate => (3S)-Citryl-CoA. Reaction R01322. No gene is listed for this step.
13. (3S)-Citryl-CoA => Oxaloacetate + Acetyl-CoA. Reaction R00354. No gene is listed for this step.

Further reactions
(S)-Methylmalonyl-CoA => (R)-Methylmalonyl-CoA. (R)-Methylmalonyl-CoA <=> (S)-Methylmalonyl-CoA (R02765, EC 5.1.99.1). Catalysed by methylmalonyl-CoA/ethylmalonyl-CoA epimerase: AN480_07920.
(R)-Methylmalonyl-CoA <=> Succinyl-CoA (R00833, EC 5.4.99.2). Catalysed by methylmalonyl-CoA mutase: AN480_16300, AN480_16305; methylmalonyl-CoA mutase, N-terminal domain: AN480_04700; methylmalonyl-CoA mutase, C-terminal domain: AN480_29445.
2-Methylfumaryl-CoA <=> 3-Methylfumaryl-CoA (R09283, EC 5.4.1.3). Catalysed by 2-methylfumaryl-CoA isomerase: AN480_08065.
4-Hydroxybutyryl-CoA => Crotonoyl-CoA. 4-Hydroxybutyryl-CoA <=> Crotonoyl-CoA + H2O (R10782, EC 4.2.1.120). Catalysed by 4-hydroxybutyryl-CoA dehydratase / vinylacetyl-CoA-Delta-isomerase: AN480_13630.
Acetoacetyl-CoA => Acetyl-CoA. 2 Acetyl-CoA <=> CoA + Acetoacetyl-CoA (R00238, EC 2.3.1.9). Catalysed by acetyl-CoA C-acetyltransferase: AN480_04225, AN480_02560, AN480_14100, AN480_05705, AN480_05890, AN480_19885, AN480_25065, AN480_02625, AN480_02730, AN480_05410, AN480_23340, AN480_06605, AN480_07925, AN480_08060, AN480_08180.
10-Formyltetrahydrofolate => 5,10-Methenyltetrahydrofolate. 5,10-Methenyltetrahydrofolate + H2O <=> 10-Formyltetrahydrofolate + H+ (R01655, EC 3.5.4.9). Catalysed by methylenetetrahydrofolate dehydrogenase (NADP+) / methenyltetrahydrofolate cyclohydrolase: AN480_21970.
5,10-Methenyltetrahydrofolate => 5,10-Methylenetetrahydrofolate. 5,10-Methylenetetrahydrofolate + NADP+ <=> 5,10-Methenyltetrahydrofolate + NADPH (R01220, EC 1.5.1.5). Catalysed by methylenetetrahydrofolate dehydrogenase (NADP+) / methenyltetrahydrofolate cyclohydrolase: AN480_21970.
Acetate => Acetyl-CoA. ATP + Acetate + CoA <=> AMP + Diphosphate + Acetyl-CoA (R00235, EC 6.2.1.1). Catalysed by acetyl-CoA synthetase: AN480_02055.

The pathway described above: Carbon fixation pathways in prokaryotes - Mycobacterium intracellulare subsp. chimaera
KEGG pathway mchi00720
Class: Metabolism > Energy metabolism

Modules complete in this genome
Phosphate acetyltransferase-acetate kinase pathway, acetyl-CoA => acetate (M00579)
